# Microbial metabolism in diverse environments - Thauera humireducens SgZ-1 (part 1 of 3)
KEGG pathway thu01120
Organism: Thauera humireducens SgZ-1 (Prokaryotes > Bacteria > Betaproteobacteria > Thauera)
The steps and any description are KEGG's general ones. This genome's genes are matched to them by orthology.
Class: Pathway map

Catechol meta-cleavage, catechol => acetyl-CoA / 4-methylcatechol => propanoyl-CoA (module M00569, complete in this genome)
Step 1: Catechol <=> 2-Hydroxymuconate semialdehyde. Catechol + Oxygen <=> 2-Hydroxymuconate semialdehyde (R00816, EC 1.13.11.2). Catalysed by catechol 2,3-dioxygenase: AC731_001790.
Step 2: 2-Hydroxymuconate semialdehyde <=> 2-Hydroxymuconate. 2-Hydroxymuconate semialdehyde + NAD+ + H2O <=> 2-Hydroxymuconate + NADH + H+ (R02762, EC 1.2.1.85). Catalysed by aminomuconate-semialdehyde/2-hydroxymuconate-6-semialdehyde dehydrogenase: AC731_001805.
Step 3: 2-Hydroxymuconate <=> gamma-Oxalocrotonate (R03966, EC 5.3.2.6). Catalysed by 4-oxalocrotonate tautomerase: AC731_001830, AC731_008375.
Step 4: gamma-Oxalocrotonate <=> 2-Hydroxy-2,4-pentadienoate. gamma-Oxalocrotonate <=> 2-Hydroxy-2,4-pentadienoate + CO2 (R02602, EC 4.1.1.77). Catalysed by 2-oxo-3-hexenedioate decarboxylase: AC731_001825.
Step 5: 2-Hydroxy-2,4-pentadienoate <=> 4-Hydroxy-2-oxopentanoate. 2-Hydroxy-2,4-pentadienoate + H2O <=> 4-Hydroxy-2-oxopentanoate (R02601, EC 4.2.1.80). Catalysed by 2-oxopent-4-enoate/cis-2-oxohex-4-enoate hydratase: AC731_001810, AC731_008895.
Step 6: 4-Hydroxy-2-oxopentanoate <=> Pyruvate + Acetaldehyde. Acetaldehyde + Pyruvate <=> 4-Hydroxy-2-oxopentanoate (R00750, EC 4.1.3.39). Catalysed by 4-hydroxy-2-oxovalerate/4-hydroxy-2-oxohexanoate aldolase: AC731_001820, AC731_008905.
Step 7: Acetaldehyde <=> Acetyl-CoA. Acetaldehyde + CoA + NAD+ <=> Acetyl-CoA + NADH + H+ (R00228, EC 1.2.1.10). Catalysed by acetaldehyde/propanal dehydrogenase: AC731_001815, AC731_008900.
Step 8: New starting compound: 4-Methylcatechol <=> 2-Hydroxy-5-methyl-cis,cis-muconic semialdehyde. 4-Methylcatechol + Oxygen <=> 2-Hydroxy-5-methyl-cis,cis-muconic semialdehyde (R05295, EC 1.13.11.2). Catalysed by catechol 2,3-dioxygenase: AC731_001790.
Step 9: 2-Hydroxy-5-methyl-cis,cis-muconic semialdehyde <=> 2-Hydroxy-5-methyl-cis,cis-muconate. 2-Hydroxy-5-methyl-cis,cis-muconic semialdehyde + NAD+ + H2O <=> 2-Hydroxy-5-methyl-cis,cis-muconate + NADH + H+ (R05353, EC 1.2.1.85). Catalysed by aminomuconate-semialdehyde/2-hydroxymuconate-6-semialdehyde dehydrogenase: AC731_001805.
Step 10: 2-Hydroxy-5-methyl-cis,cis-muconate <=> 2-Oxo-5-methyl-cis-muconate (R05389, EC 5.3.2.6). Catalysed by 4-oxalocrotonate tautomerase: AC731_001830, AC731_008375.
Step 11: 2-Oxo-5-methyl-cis-muconate <=> 2-Hydroxy-cis-hex-2,4-dienoate. 2-Oxo-5-methyl-cis-muconate <=> 2-Hydroxy-cis-hex-2,4-dienoate + CO2 (R05374, EC 4.1.1.77). Catalysed by 2-oxo-3-hexenedioate decarboxylase: AC731_001825.
Step 12: 2-Hydroxy-cis-hex-2,4-dienoate <=> 4-Hydroxy-2-oxohexanoic acid. 2-Hydroxy-cis-hex-2,4-dienoate + H2O <=> 4-Hydroxy-2-oxohexanoic acid (R05864, EC 4.2.1.132). Catalysed by 2-oxopent-4-enoate/cis-2-oxohex-4-enoate hydratase: AC731_001810, AC731_008895.
Step 13: 4-Hydroxy-2-oxohexanoic acid <=> Pyruvate + Propanal. Propanal + Pyruvate <=> 4-Hydroxy-2-oxohexanoic acid (R05298, EC 4.1.3.43). Catalysed by 4-hydroxy-2-oxovalerate/4-hydroxy-2-oxohexanoate aldolase: AC731_001820, AC731_008905.
Step 14: Propanal <=> Propanoyl-CoA. Propanal + NAD+ + CoA <=> Propanoyl-CoA + NADH + H+ (R09097, EC 1.2.1.87). Catalysed by acetaldehyde/propanal dehydrogenase: AC731_001815, AC731_008900.

Reductive pentose phosphate cycle (Calvin cycle) (module M00165, complete in this genome)
Step 1: CO2 + D-Ribulose 1,5-bisphosphate <=> 3-Phospho-D-glycerate. D-Ribulose 1,5-bisphosphate + CO2 + H2O <=> 2 3-Phospho-D-glycerate (R00024, EC 4.1.1.39). Catalysed by ribulose-bisphosphate carboxylase large chain: rbcL (AC731_010050); ribulose-bisphosphate carboxylase small chain: AC731_010055.
Step 2: 3-Phospho-D-glycerate <=> 3-Phospho-D-glyceroyl phosphate. ATP + 3-Phospho-D-glycerate <=> ADP + 3-Phospho-D-glyceroyl phosphate (R01512, EC 2.7.2.3). Catalysed by phosphoglycerate kinase: AC731_010010, AC731_010080.
Step 3: 3-Phospho-D-glyceroyl phosphate <=> D-Glyceraldehyde 3-phosphate. D-Glyceraldehyde 3-phosphate + Orthophosphate + NAD+ <=> 3-Phospho-D-glyceroyl phosphate + NADH + H+ (R01061, EC 1.2.1.12). Catalysed by glyceraldehyde 3-phosphate dehydrogenase (phosphorylating): gapA (AC731_010005).
Step 4: D-Glyceraldehyde 3-phosphate <=> Glycerone phosphate (R01015, EC 5.3.1.1). Catalysed by triosephosphate isomerase (TIM): AC731_002080.
Step 5: D-Glyceraldehyde 3-phosphate + Glycerone phosphate <=> D-Fructose 1,6-bisphosphate. D-Fructose 1,6-bisphosphate <=> Glycerone phosphate + D-Glyceraldehyde 3-phosphate (R01068, EC 4.1.2.13). Catalysed by fructose-bisphosphate aldolase, class II: AC731_010030, AC731_010085.
Step 6: D-Fructose 1,6-bisphosphate <=> D-Fructose 6-phosphate. D-Fructose 1,6-bisphosphate + H2O <=> D-Fructose 6-phosphate + Orthophosphate (R00762, EC 3.1.3.11). Catalysed by fructose-1,6-bisphosphatase I / sedoheptulose-1,7-bisphosphatase: AC731_010065; fructose-1,6-bisphosphatase I: AC731_019000.
Step 7: D-Fructose 6-phosphate + D-Glyceraldehyde 3-phosphate <=> D-Erythrose 4-phosphate + D-Xylulose 5-phosphate (R01067, EC 2.2.1.1). Catalysed by transketolase: AC731_010000, AC731_010075.
Step 8: D-Erythrose 4-phosphate + Glycerone phosphate <=> Sedoheptulose 1,7-bisphosphate. Sedoheptulose 1,7-bisphosphate <=> Glycerone phosphate + D-Erythrose 4-phosphate (R01829, EC 4.1.2.13). Catalysed by fructose-bisphosphate aldolase, class II: AC731_010030, AC731_010085.
Step 9: From the product of step 7: D-Erythrose 4-phosphate + D-Fructose 6-phosphate <=> Sedoheptulose 7-phosphate + D-Glyceraldehyde 3-phosphate. Sedoheptulose 7-phosphate + D-Glyceraldehyde 3-phosphate <=> D-Erythrose 4-phosphate + D-Fructose 6-phosphate (R08575, EC 2.2.1.2). Catalysed by transaldolase: AC731_007700.
Step 10: From the product of step 8: Sedoheptulose 1,7-bisphosphate <=> Sedoheptulose 7-phosphate. Sedoheptulose 1,7-bisphosphate + H2O <=> Sedoheptulose 7-phosphate + Orthophosphate (R01845, EC 3.1.3.11, 3.1.3.37). Catalysed by fructose-1,6-bisphosphatase I / sedoheptulose-1,7-bisphosphatase: AC731_010065.
Step 11: Sedoheptulose 7-phosphate + D-Glyceraldehyde 3-phosphate <=> D-Ribose 5-phosphate + D-Xylulose 5-phosphate (R01641, EC 2.2.1.1). Catalysed by transketolase: AC731_010000, AC731_010075.
Step 12: D-Ribose 5-phosphate <=> D-Ribulose 5-phosphate (R01056, EC 5.3.1.6). Catalysed by ribose 5-phosphate isomerase A: AC731_009955.
Step 13: From the product of step 11: D-Xylulose 5-phosphate <=> D-Ribulose 5-phosphate. D-Ribulose 5-phosphate <=> D-Xylulose 5-phosphate (R01529, EC 5.1.3.1). Catalysed by ribulose-phosphate 3-epimerase: AC731_018175.
Step 14: D-Ribulose 5-phosphate <=> D-Ribulose 1,5-bisphosphate. ATP + D-Ribulose 5-phosphate <=> ADP + D-Ribulose 1,5-bisphosphate (R01523, EC 2.7.1.19). Catalysed by phosphoribulokinase: AC731_009995, AC731_010070.

Denitrification, nitrate => nitrogen (module M00529, complete in this genome)
Step 1: Nitrate <=> Nitrite. Nitrite + Acceptor + H2O <=> Nitrate + Reduced acceptor (R00798, EC 1.7.99.-). Catalysed by nitrate reductase (cytochrome): AC731_014985; nitrate reductase (cytochrome), electron transfer subunit: AC731_015000.
- Alternative to step 1: Nitrate => Nitrite. 2 Ferrocytochrome + Nitrate <=> 2 Ferricytochrome + Nitrite + H2O (R03071, EC 1.9.6.1). Catalysed by nitrate reductase (cytochrome): AC731_014985.
Step 2: Nitrite <=> Nitric oxide. Nitric oxide + H2O + Ferricytochrome c <=> Nitrite + Ferrocytochrome c + H+ (R00783, EC 1.7.2.1). Catalysed by nitrite reductase (NO-forming) / hydroxylamine reductase: AC731_002330, AC731_006355. Alternatively: Nitric oxide + H2O + Oxidized azurin <=> Nitrite + Reduced azurin + H+ (R00785, EC 1.7.2.1). Catalysed by nitrite reductase (NO-forming) / hydroxylamine reductase: AC731_002330, AC731_006355.
Step 3: Nitric oxide <=> Nitrous oxide. 2 Nitric oxide + 2 Ferrocytochrome c + 2 H+ <=> Nitrous oxide + 2 Ferricytochrome c + H2O (R00294, EC 1.7.2.5). Catalysed by nitric oxide reductase subunit C: AC731_006230; nitric oxide reductase subunit B: AC731_006235.
Step 4: Nitrous oxide <=> Nitrogen. Nitrogen + 2 Ferricytochrome c + H2O <=> Nitrous oxide + 2 Ferrocytochrome c + 2 H+ (R02804, EC 1.7.2.4). Catalysed by nitrous-oxide reductase: AC731_012395.

Benzene degradation, benzene => catechol (module M00548, complete in this genome)
Step 1: Benzene <=> Phenol. Benzene + Oxygen + NADH + H+ <=> Phenol + NAD+ + H2O (R10042, EC 1.14.13.244). Catalysed by phenol/toluene 2-monooxygenase (NADH) P3/A3: AC731_001775; phenol/toluene 2-monooxygenase (NADH) P1/A1: AC731_001765; phenol/toluene 2-monooxygenase (NADH) P2/A2: AC731_001770; phenol/toluene 2-monooxygenase (NADH) P4/A4: AC731_001780; phenol/toluene 2-monooxygenase (NADH) P5/A5: AC731_001785; phenol/toluene 2-monooxygenase (NADH) P0/A0: AC731_001760.
Step 2: Phenol <=> Catechol. Phenol + Oxygen + NADH + H+ <=> Catechol + NAD+ + H2O (R10043, EC 1.14.13.244). Catalysed by phenol/toluene 2-monooxygenase (NADH) P3/A3: AC731_001775; phenol/toluene 2-monooxygenase (NADH) P1/A1: AC731_001765; phenol/toluene 2-monooxygenase (NADH) P2/A2: AC731_001770; phenol/toluene 2-monooxygenase (NADH) P4/A4: AC731_001780; phenol/toluene 2-monooxygenase (NADH) P5/A5: AC731_001785; phenol/toluene 2-monooxygenase (NADH) P0/A0: AC731_001760.

Phosphate acetyltransferase-acetate kinase pathway, acetyl-CoA => acetate (module M00579, complete in this genome)
Step 1: Acetyl-CoA <=> Acetyl phosphate. Acetyl-CoA + Orthophosphate <=> CoA + Acetyl phosphate (R00230, EC 2.3.1.8). Catalysed by phosphate acetyltransferase: AC731_016120, AC731_017635.
Step 2: Acetyl phosphate <=> Acetate. ATP + Acetate <=> ADP + Acetyl phosphate (R00315, EC 2.7.2.1). Catalysed by acetate kinase: AC731_017630.

CAM (Crassulacean acid metabolism), dark (module M00168, complete in this genome)
Step 1: Phosphoenolpyruvate + CO2 <=> Oxaloacetate. Orthophosphate + Oxaloacetate <=> H2O + Phosphoenolpyruvate + CO2 (R00345, EC 4.1.1.31). Catalysed by phosphoenolpyruvate carboxylase: AC731_010250.
Step 2: Oxaloacetate <=> (S)-Malate. (S)-Malate + NAD+ <=> Oxaloacetate + NADH + H+ (R00342, EC 1.1.1.37). Catalysed by malate dehydrogenase: AC731_003285.

Reductive citrate cycle (Arnon-Buchanan cycle) (module M00173, partly present)
Step 1: Acetyl-CoA <=> Pyruvate. Reaction R01196 or R10866. No gene is listed for this step.
Step 2: Pyruvate <=> Phosphoenolpyruvate. ATP + Pyruvate + H2O <=> AMP + Phosphoenolpyruvate + Orthophosphate (R00199, EC 2.7.9.2). Catalysed by pyruvate, water dikinase: AC731_003980.
Step 3: Phosphoenolpyruvate <=> Oxaloacetate. Reaction R00345 (AC731_010250), as in step 1 of module M00168.
Step 4: Oxaloacetate <=> (S)-Malate. Reaction R00342 (AC731_003285), as in step 2 of module M00168.
Step 5: (S)-Malate <=> Fumarate. (S)-Malate <=> Fumarate + H2O (R01082, EC 4.2.1.2). Catalysed by fumarate hydratase, class I: AC731_003985.
Step 6: Fumarate <=> Succinate. Quinone + Succinate <=> Hydroquinone + Fumarate (R02164, EC 1.3.5.1). Catalysed by succinate dehydrogenase flavoprotein subunit: AC731_003305; succinate dehydrogenase iron-sulfur subunit: sdhB (AC731_003310); succinate dehydrogenase cytochrome b subunit: AC731_003295; succinate dehydrogenase membrane anchor subunit: AC731_003300.
Step 7: Succinate <=> Succinyl-CoA. ATP + Succinate + CoA <=> ADP + Orthophosphate + Succinyl-CoA (R00405, EC 6.2.1.5). Catalysed by succinyl-CoA synthetase alpha subunit: AC731_018155; succinyl-CoA synthetase beta subunit: sucC (AC731_018150).
Step 8: Succinyl-CoA <=> 2-Oxoglutarate. Reaction R01197. No gene is listed for this step.
Step 9: 2-Oxoglutarate <=> Isocitrate. Isocitrate + NADP+ <=> 2-Oxoglutarate + CO2 + NADPH + H+ (R00267, EC 1.1.1.42). Catalysed by isocitrate dehydrogenase: AC731_014600.
Step 10: Isocitrate <=> cis-Aconitate. Isocitrate <=> cis-Aconitate + H2O (R01900, EC 4.2.1.3). Catalysed by aconitate hydratase 2 / 2-methylisocitrate dehydratase: AC731_003225.
Step 11: cis-Aconitate <=> Citrate. Citrate <=> cis-Aconitate + H2O (R01325, EC 4.2.1.3). Catalysed by aconitate hydratase 2 / 2-methylisocitrate dehydratase: AC731_003225.
Step 12: Citrate <=> (3S)-Citryl-CoA. Reaction R01322. No gene is listed for this step.
Step 13: (3S)-Citryl-CoA <=> Oxaloacetate + Acetyl-CoA. Reaction R00354. No gene is listed for this step.

Pentose phosphate pathway (Pentose phosphate cycle) (module M00004, partly present)
Step 1: beta-D-Glucose 6-phosphate <=> D-Glucono-1,5-lactone 6-phosphate. Reaction R02736 or R10907. No gene is listed for this step.
Step 2: D-Glucono-1,5-lactone 6-phosphate <=> 6-Phospho-D-gluconate. D-Glucono-1,5-lactone 6-phosphate + H2O <=> 6-Phospho-D-gluconate (R02035, EC 3.1.1.31). Catalysed by 6-phosphogluconolactonase: AC731_014360.
Step 3: 6-Phospho-D-gluconate <=> D-Ribulose 5-phosphate. Reaction R01528 or R10221. No gene is listed for this step.
Step 4: D-Ribulose 5-phosphate <=> D-Xylulose 5-phosphate. Reaction R01529 (AC731_018175), as in step 13 of module M00165.
Step 5: From the product of step 3: D-Ribulose 5-phosphate <=> D-Ribose 5-phosphate. Reaction R01056 (AC731_009955), as in step 12 of module M00165.
Step 6: D-Ribose 5-phosphate + D-Xylulose 5-phosphate <=> Sedoheptulose 7-phosphate + D-Glyceraldehyde 3-phosphate. Reaction R01641 (AC731_010000, AC731_010075), as in step 11 of module M00165.
Step 7: Sedoheptulose 7-phosphate + D-Glyceraldehyde 3-phosphate <=> D-Erythrose 4-phosphate + D-Fructose 6-phosphate. Reaction R08575 (AC731_007700), as in step 9 of module M00165.
Step 8: D-Erythrose 4-phosphate + D-Xylulose 5-phosphate <=> D-Fructose 6-phosphate + D-Glyceraldehyde 3-phosphate. Reaction R01067 (AC731_010000, AC731_010075), as in step 7 of module M00165.
Step 9: D-Fructose 6-phosphate <=> alpha-D-Glucose 6-phosphate. alpha-D-Glucose 6-phosphate <=> D-Fructose 6-phosphate (R13199, EC 5.3.1.9). Catalysed by glucose-6-phosphate isomerase: AC731_004170.
Step 10: alpha-D-Glucose 6-phosphate <=> beta-D-Glucose 6-phosphate (R02739, EC 5.1.3.15, 5.3.1.9). Catalysed by glucose-6-phosphate 1-epimerase: AC731_004415; glucose-6-phosphate isomerase: AC731_004170.

Formaldehyde assimilation, serine pathway (module M00346, partly present)
Step 1: Glycine <=> L-Serine. 5,10-Methylenetetrahydrofolate + Glycine + H2O <=> Tetrahydrofolate + L-Serine (R00945, EC 2.1.2.1). Catalysed by glycine hydroxymethyltransferase: glyA (AC731_009830).
Step 2: L-Serine <=> Hydroxypyruvate. Reaction R00588. No gene is listed for this step.
Step 3: Hydroxypyruvate <=> D-Glycerate. D-Glycerate + NAD+ <=> Hydroxypyruvate + NADH + H+ (R01388, EC 1.1.1.29). Catalysed by glycerate dehydrogenase: AC731_016100.
Step 4: D-Glycerate <=> 2-Phospho-D-glycerate. D-Glycerate + ATP <=> 2-Phospho-D-glycerate + ADP (R08572, EC 2.7.1.165). Catalysed by glycerate 2-kinase: AC731_014375; glycerate 2-kinase: AC731_008435.
Step 5: 2-Phospho-D-glycerate <=> Phosphoenolpyruvate. 2-Phospho-D-glycerate <=> Phosphoenolpyruvate + H2O (R00658, EC 4.2.1.11). Catalysed by enolase 1/2/3: eno (AC731_007510).
Step 6: Phosphoenolpyruvate <=> Oxaloacetate. Reaction R00345 (AC731_010250), as in step 1 of module M00168.
Step 7: Oxaloacetate <=> (S)-Malate. Reaction R00342 (AC731_003285), as in step 2 of module M00168.
Step 8: (S)-Malate <=> L-Malyl-CoA. Reaction R01256. No gene is listed for this step.
Step 9: L-Malyl-CoA <=> Glyoxylate. Reaction R00473. No gene is listed for this step.
Step 10: Glyoxylate <=> Glycine. Reaction R00588. No gene is listed for this step.

F420 biosynthesis, archaea (module M00378, partly present)
Step 1: 5-Amino-6-(1-D-ribitylamino)uracil <=> 5-Amino-5-(4-hydroxybenzyl)-6-(D-ribitylimino)-5,6-dihydrouracil. Reaction R12161. No gene is listed for this step.
Step 2: 5-Amino-5-(4-hydroxybenzyl)-6-(D-ribitylimino)-5,6-dihydrouracil <=> 7,8-Didemethyl-8-hydroxy-5-deazariboflavin. Reaction R12162. No gene is listed for this step.
Step 3: New starting compound: (2S)-2-Phospholactate <=> (2S)-Lactyl-2-diphospho-5'-guanosine. (2S)-2-Phospholactate + GTP <=> (2S)-Lactyl-2-diphospho-5'-guanosine + Diphosphate (R09397, EC 2.7.7.68). Catalysed by 2-phospho-L-lactate/phosphoenolpyruvate guanylyltransferase: AC731_008660.
Step 4: (2S)-Lactyl-2-diphospho-5'-guanosine + 7,8-Didemethyl-8-hydroxy-5-deazariboflavin <=> Coenzyme F420-0. 7,8-Didemethyl-8-hydroxy-5-deazariboflavin + (2S)-Lactyl-2-diphospho-5'-guanosine <=> Coenzyme F420-0 + GMP (R09398, EC 2.7.8.28). Catalysed by LPPG:FO 2-phospho-L-lactate transferase: AC731_008655.
Step 5: Coenzyme F420-0 <=> Coenzyme F420-1. Coenzyme F420-0 + GTP + L-Glutamate <=> Coenzyme F420-1 + GDP + Orthophosphate (R09399, EC 6.3.2.31). Catalysed by coenzyme F420-0:L-glutamate ligase / coenzyme F420-1:gamma-L-glutamate ligase: AC731_008650.
Step 6: Coenzyme F420-1 <=> Coenzyme F420. Coenzyme F420-1 + GTP + L-Glutamate <=> Coenzyme F420 + GDP + Orthophosphate (R09400, EC 6.3.2.34). Catalysed by coenzyme F420-0:L-glutamate ligase / coenzyme F420-1:gamma-L-glutamate ligase: AC731_008650.

Assimilatory sulfate reduction, sulfate => H2S (module M00176, partly present)
Step 1: Sulfate <=> Adenylyl sulfate. ATP + Sulfate <=> Diphosphate + Adenylyl sulfate (R00529, EC 2.7.7.4). Catalysed by bifunctional enzyme CysN/CysC: AC731_008675, AC731_011110; sulfate adenylyltransferase subunit 1: AC731_017345; sulfate adenylyltransferase subunit 2: AC731_008670, AC731_011115, AC731_017350.
Step 2: Adenylyl sulfate <=> 3'-Phosphoadenylyl sulfate. ATP + Adenylyl sulfate <=> ADP + 3'-Phosphoadenylyl sulfate (R00509, EC 2.7.1.25). Catalysed by bifunctional enzyme CysN/CysC: AC731_008675, AC731_011110.
Step 3: 3'-Phosphoadenylyl sulfate <=> Sulfite. Thioredoxin + 3'-Phosphoadenylyl sulfate <=> Thioredoxin disulfide + Sulfite + Adenosine 3',5'-bisphosphate (R02021, EC 1.8.4.8). Catalysed by phosphoadenosine phosphosulfate reductase: AC731_017355.
Step 4: Sulfite <=> Hydrogen sulfide. Hydrogen sulfide + 3 NADP+ + 3 H2O <=> Sulfite + 3 NADPH + 3 H+ (R00858, EC 1.8.1.2). Catalysed by sulfite reductase (NADPH) hemoprotein beta-component: AC731_017365.

Dimethylsulfoniopropionate (DMSP) degradation, demethylation pathway, DMSP => methanethiol (module M00990, partly present)
Step 1: S,S-Dimethyl-beta-propiothetin <=> 3-(Methylthio)propanoate. Reaction R10333. No gene is listed for this step.
Step 2: 3-(Methylthio)propanoate <=> 3-(Methylthio)propanoyl-CoA. ATP + 3-(Methylthio)propanoate + CoA <=> AMP + Diphosphate + 3-(Methylthio)propanoyl-CoA (R10820, EC 6.2.1.44). Catalysed by 3-(methylthio)propionyl---CoA ligase: AC731_012175.
Step 3: 3-(Methylthio)propanoyl-CoA <=> 3-(Methylthio)acryloyl-CoA. 3-(Methylthio)propanoyl-CoA + Acceptor <=> 3-(Methylthio)acryloyl-CoA + Reduced acceptor (R11130, EC 1.3.99.41). Catalysed by 3-(methylsulfanyl)propanoyl-CoA dehydrogenase: AC731_004610.
Step 4: 3-(Methylthio)acryloyl-CoA <=> Methanethiol + Acetaldehyde. Reaction R10936. No gene is listed for this step.

Further reactions
- Acetyl-CoA <=> Malonyl-CoA. ATP + Acetyl-CoA + HCO3- <=> ADP + Orthophosphate + Malonyl-CoA (R00742, EC 6.4.1.2). Catalysed by acetyl-CoA carboxylase, biotin carboxylase subunit: AC731_018430; acetyl-CoA carboxylase carboxyl transferase subunit alpha: AC731_018770; acetyl-CoA carboxylase carboxyl transferase subunit beta: AC731_000760; acetyl-CoA carboxylase biotin carboxyl carrier protein: AC731_018435.
- 3-Hydroxypropionyl-CoA <=> Propenoyl-CoA. 3-Hydroxypropionyl-CoA <=> Propenoyl-CoA + H2O (R03045, EC 4.2.1.17). Catalysed by enoyl-CoA hydratase: AC731_008815, AC731_017945; 3-hydroxyacyl-CoA dehydrogenase / enoyl-CoA hydratase / 3-hydroxybutyryl-CoA epimerase: AC731_008120, AC731_017405.
- Propenoyl-CoA <=> Propanoyl-CoA. Propanoyl-CoA + NADP+ <=> Propenoyl-CoA + NADPH + H+ (R00919, EC 1.3.1.-). Catalysed by acrylyl-CoA reductase (NADPH): AC731_010425, AC731_010810.
- Propanoyl-CoA <=> (S)-Methylmalonyl-CoA. ATP + Propanoyl-CoA + HCO3- <=> ADP + Orthophosphate + (S)-Methylmalonyl-CoA (R01859, EC 6.4.1.3). Catalysed by propionyl-CoA carboxylase alpha subunit: AC731_011850; propionyl-CoA carboxylase beta subunit: AC731_011855.
- (R)-Methylmalonyl-CoA <=> Succinyl-CoA (R00833, EC 5.4.99.2). Catalysed by methylmalonyl-CoA mutase: AC731_011865.
- Crotonoyl-CoA <=> (S)-3-Hydroxybutanoyl-CoA. (S)-3-Hydroxybutanoyl-CoA <=> Crotonoyl-CoA + H2O (R03026, EC 4.2.1.17). Catalysed by enoyl-CoA hydratase: AC731_008815, AC731_017945; 3-hydroxyacyl-CoA dehydrogenase / enoyl-CoA hydratase / 3-hydroxybutyryl-CoA epimerase: AC731_008120, AC731_017405.
- (S)-3-Hydroxybutanoyl-CoA <=> Acetoacetyl-CoA. (S)-3-Hydroxybutanoyl-CoA + NAD+ <=> Acetoacetyl-CoA + NADH + H+ (R01975, EC 1.1.1.35). Catalysed by 3-hydroxyacyl-CoA dehydrogenase / enoyl-CoA hydratase / 3-hydroxybutyryl-CoA epimerase: AC731_008120, AC731_017405; 3-hydroxyacyl-CoA dehydrogenase: AC731_017420.
- Acetoacetyl-CoA <=> Acetyl-CoA. 2 Acetyl-CoA <=> CoA + Acetoacetyl-CoA (R00238, EC 2.3.1.16, 2.3.1.9). Catalysed by acetyl-CoA C-acetyltransferase: AC731_003960, AC731_008115, AC731_008310, AC731_008475, AC731_016765, AC731_017400; acetyl-CoA acyltransferase: AC731_008310, AC731_008475, AC731_017425, AC731_017845.
- Acetoacetyl-CoA <=> (R)-3-Hydroxybutanoyl-CoA. (R)-3-Hydroxybutanoyl-CoA + NADP+ <=> Acetoacetyl-CoA + NADPH + H+ (R01977, EC 1.1.1.36). Catalysed by acetoacetyl-CoA reductase: AC731_000590, AC731_000595.
- (R)-3-Hydroxybutanoyl-CoA <=> Crotonoyl-CoA. (R)-3-Hydroxybutanoyl-CoA <=> Crotonoyl-CoA + H2O (R03027, EC 4.2.1.55). Catalysed by 3-hydroxybutyryl-CoA dehydratase: AC731_010495.
- Oxaloacetate + Acetyl-CoA <=> Citrate. Citrate + CoA <=> Acetyl-CoA + H2O + Oxaloacetate (R00351, EC 2.3.3.1). Catalysed by citrate synthase: gltA (AC731_003320).
- Isocitrate <=> Oxalosuccinate. Isocitrate + NADP+ <=> Oxalosuccinate + NADPH + H+ (R01899, EC 1.1.1.42). Catalysed by isocitrate dehydrogenase: AC731_014600.
- Oxalosuccinate <=> 2-Oxoglutarate. Oxalosuccinate <=> 2-Oxoglutarate + CO2 (R00268, EC 1.1.1.42). Catalysed by isocitrate dehydrogenase: AC731_014600.
- 2-Oxoglutarate <=> L-Glutamate. L-Glutamate + NADP+ + H2O <=> 2-Oxoglutarate + Ammonia + NADPH + H+ (R00248, EC 1.4.1.13, 1.4.1.3, 1.4.1.4). Catalysed by glutamate dehydrogenase (NAD(P)+): AC731_017035; glutamate dehydrogenase (NADP+): AC731_013715; glutamate synthase (NADPH) large chain: AC731_017585; glutamate synthase (NADPH) small chain: gltD (AC731_017590).
- 5-Oxopentanoate <=> Glutarate. 5-Oxopentanoate + NAD+ + H2O <=> Glutarate + NADH + H+ (R02401, EC 1.2.1.20). Catalysed by succinate-semialdehyde dehydrogenase / glutarate-semialdehyde dehydrogenase: gabD (AC731_009755).
- 2-(1,2-Epoxy-1,2-dihydrophenyl)acetyl-CoA <=> 2-Oxepin-2(3H)-ylideneacetyl-CoA (R09837, EC 5.3.3.18). Catalysed by 2-(1,2-epoxy-1,2-dihydrophenyl)acetyl-CoA isomerase: AC731_017460, AC731_017835.
- 3-Oxo-5,6-dehydrosuberyl-CoA <=> 5-Carboxy-2-pentenoyl-CoA. 3-Oxo-5,6-dehydrosuberyl-CoA + CoA <=> 5-Carboxy-2-pentenoyl-CoA + Acetyl-CoA (R09839, EC 2.3.1.223). Catalysed by 2-(1,2-epoxy-1,2-dihydrophenyl)acetyl-CoA isomerase: AC731_017460, AC731_017835.
- 5-Carboxy-2-pentenoyl-CoA <=> (3S)-3-Hydroxyadipyl-CoA. 5-Carboxy-2-pentenoyl-CoA + H2O <=> (3S)-3-Hydroxyadipyl-CoA (R06942, EC 4.2.1.17). Catalysed by enoyl-CoA hydratase: AC731_008815, AC731_017945; 3-hydroxyacyl-CoA dehydrogenase / enoyl-CoA hydratase / 3-hydroxybutyryl-CoA epimerase: AC731_008120, AC731_017405.
- (3S)-3-Hydroxyadipyl-CoA <=> 3-Oxoadipyl-CoA. (3S)-3-Hydroxyadipyl-CoA + NAD+ <=> 3-Oxoadipyl-CoA + NADH + H+ (R06941, EC 1.1.1.157, 1.1.1.35). Catalysed by 3-hydroxybutyryl-CoA dehydrogenase: AC731_000650; 3-hydroxyacyl-CoA dehydrogenase / enoyl-CoA hydratase / 3-hydroxybutyryl-CoA epimerase: AC731_008120, AC731_017405.
- 3-Oxoadipyl-CoA <=> Succinyl-CoA. Succinyl-CoA + Acetyl-CoA <=> CoA + 3-Oxoadipyl-CoA (R00829, EC 2.3.1.16). Catalysed by acetyl-CoA acyltransferase: AC731_008310, AC731_008475, AC731_017425, AC731_017845.
- CO2 <=> Formylmethanofuran. Formylmethanofuran + 2 Oxidized ferredoxin + H2O <=> Methanofuran + 2 Reduced ferredoxin + CO2 + 2 H+ (R03015, EC 1.2.7.12). Catalysed by formylmethanofuran dehydrogenase subunit A: AC731_004910; formylmethanofuran dehydrogenase subunit B: AC731_004905; formylmethanofuran dehydrogenase subunit C: AC731_004920.
- Formylmethanofuran <=> 5-Formyl-5,6,7,8-tetrahydromethanopterin. Formylmethanofuran + 5,6,7,8-Tetrahydromethanopterin <=> Methanofuran + 5-Formyl-5,6,7,8-tetrahydromethanopterin (R03390, EC 2.3.1.101). Catalysed by formylmethanofuran--tetrahydromethanopterin N-formyltransferase: AC731_004915.
- 5-Formyl-5,6,7,8-tetrahydromethanopterin <=> 5,10-Methenyltetrahydromethanopterin. 5,10-Methenyltetrahydromethanopterin + H2O <=> 5-Formyl-5,6,7,8-tetrahydromethanopterin + H+ (R03464, EC 3.5.4.27). Catalysed by methenyltetrahydromethanopterin cyclohydrolase: AC731_004845.
- Acetate <=> Acetyl-CoA. ATP + Acetate + CoA <=> AMP + Diphosphate + Acetyl-CoA (R00235, EC 6.2.1.1). Catalysed by acetyl-CoA synthetase: AC731_003990, AC731_018930, AC731_019020.
